One subsystem of KBase model GCF_000020905.1, a genome-scale metabolic model of Desulfurococcus amylolyticus 1221n: 58 reactions and 3 genes.
The model file names no subsystems; reactions are grouped by the subsystem or pathway that their identifiers have in BiGG, VMH, KEGG or MetaCyc, so a group may be only a fragment of its pathway.

1. Lysophospholipase L1 (2-acylglycerophosphoethanolamine, n-C16:1) (periplasm), EC 3.1.1.5
   H2O + 1-Acyl-sn-glycero-3-phosphoethanolamine hexadec-9-enoyl ⇌ H+ + Glycerophosphoethanolamine + hexadecenoate  (cytosol)
   Genes: DKAM_RS04180

2. Lysophospholipase L2 (2-acylglycerophosphoethanolamine, n-C12:0), EC 3.1.1.5
   H2O + 2-Acyl-sn-glycero-3-phosphoethanolamine dodecanoyl ⇌ H+ + Glycerophosphoethanolamine + ddca  (cytosol)
   Genes: DKAM_RS04180

3. Lysophospholipase L1 (2-acylglycerophosphoethanolamine, n-C18:1) (periplasm), EC 3.1.1.5
   H2O + L-2-Lysophosphatidylethanolamine ⇌ H+ + Glycerophosphoethanolamine + octadecenoate  (cytosol)
   Genes: DKAM_RS04180

4. Lysophospholipase L2 (2-acylglycerophosphoethanolamine, n-C16:0), EC 3.1.1.5
   H2O + 2-Acyl-sn-glycero-3-phosphoethanolamine (n-C16:0) ⇌ H+ + Palmitate + Glycerophosphoethanolamine  (cytosol)
   Genes: DKAM_RS04180

5. Lysophospholipase L1 (2-acylglycerophosphotidate, n-C16:0) (periplasm), EC 3.1.1.5
   H2O + 1-hexadecanoyl-sn-glycerol 3-phosphate ⇌ 2 H+ + Glycerol-3-phosphate + Palmitate  (cytosol)
   Genes: DKAM_RS04180

6. Lysophospholipase L2 (2-acylglycerophosphotidate, n-C12:0), EC 3.1.1.5
   H2O + 2-dodecanoyl-sn-glycerol 3-phosphate ⇌ 2 H+ + Glycerol-3-phosphate + ddca  (cytosol)
   Genes: DKAM_RS04180

7. Lysophospholipase L1 (2-acylglycerophosphotidate, n-C12:0) (periplasm), EC 3.1.1.5
   H2O + 1-dodecanoyl-sn-glycerol 3-phosphate ⇌ H+ + Glycerol-3-phosphate + ddca  (cytosol)
   Genes: DKAM_RS04180

8. Lysophospholipase L2 (2-acylglycerophosphotidate, n-C18:1), EC 3.1.1.5
   H2O + 2-octadec-11-enoyl-sn-glycerol 3-phosphate ⇌ 2 H+ + Glycerol-3-phosphate + octadecenoate  (cytosol)
   Genes: DKAM_RS04180

9. Glycerophosphodiester phosphodiesterase (Glycerophosphoglycerol), EC 3.1.4.46
   H2O + Glycerophosphoglycerol ⇌ H+ + Glycerol-3-phosphate + Glycerol  (cytosol)
   Genes: DKAM_RS04155

10. Lysophospholipase L1 (2-acylglycerophosphotidate, n-C18:1) (periplasm), EC 3.1.1.5
   H2O + 1-octadec-11-enoyl-sn-glycerol 3-phosphate ⇌ 2 H+ + Glycerol-3-phosphate + octadecenoate  (cytosol)
   Genes: DKAM_RS04180

11. Phosphatidylglycerol synthase (n-C16:0), EC 2.7.8.5
   Glycerol-3-phosphate + CDP-1,2-dihexadecanoylglycerol ⇌ CMP + Phosphatidylglycerophosphate dihexadecanoyl  (cytosol)
   Genes: pgsA [DKAM_RS04690]

12. Phosphatidylglycerol synthase (n-C18:1), EC 2.7.8.5
   Glycerol-3-phosphate + CDP-1,2-dioctadec-11-enoylglycerol ⇌ CMP + Phosphatidylglycerophosphate dioctadec-11-enoyl  (cytosol)
   Genes: pgsA [DKAM_RS04690]

13. Lysophospholipase L2 (2-acylglycerophosphotidate, n-C18:0), EC 3.1.1.5
   H2O + 2-octadecanoyl-sn-glycerol 3-phosphate ⇌ 2 H+ + Glycerol-3-phosphate + ocdca  (cytosol)
   Genes: DKAM_RS04180

14. Lysophospholipase L1 (2-acylglycerophosphotidate, n-C18:0) (periplasm), EC 3.1.1.5
   H2O + 1-octadecanoyl-sn-glycerol 3-phosphate ⇌ H+ + Glycerol-3-phosphate + ocdca  (cytosol)
   Genes: DKAM_RS04180

15. Lysophospholipase L2 (2-acylglycerophosphotidate, n-C16:1), EC 3.1.1.5
   H2O + 2-hexadec-9-enoyl-sn-glycerol 3-phosphate ⇌ 2 H+ + Glycerol-3-phosphate + hexadecenoate  (cytosol)
   Genes: DKAM_RS04180

16. Phosphatidylglycerol synthase (n-C18:0), EC 2.7.8.5
   Glycerol-3-phosphate + CDP-1,2-dioctadecanoylglycerol ⇌ CMP + Phosphatidylglycerophosphate dioctadecanoyl  (cytosol)
   Genes: pgsA [DKAM_RS04690]

17. Lysophospholipase L2 (2-acylglycerophosphotidate, n-C16:0), EC 3.1.1.5
   H2O + 2-hexadecanoyl-sn-glycerol 3-phosphate ⇌ 2 H+ + Glycerol-3-phosphate + Palmitate  (cytosol)
   Genes: DKAM_RS04180

18. Phosphatidylglycerol synthase (n-C14:1), EC 2.7.8.5
   Glycerol-3-phosphate + CDP-1,2-ditetradec-7-enoylglycerol ⇌ CMP + Phosphatidylglycerophosphate ditetradec-7-enoyl  (cytosol)
   Genes: pgsA [DKAM_RS04690]

19. sn-Glycero-3-phosphoethanolamine glycerophosphohydrolase, EC 3.1.4.2, 3.1.4.46
   H2O + Glycerophosphoethanolamine ⇌ H+ + Glycerol-3-phosphate + Aminoethanol  (cytosol)
   Genes: DKAM_RS04155

20. Lysophospholipase L2 (2-acylglycerophosphotidate, n-C14:0), EC 3.1.1.5
   H2O + 2-tetradecanoyl-sn-glycerol 3-phosphate ⇌ 2 H+ + Glycerol-3-phosphate + Myristic acid  (cytosol)
   Genes: DKAM_RS04180

21. Phosphatidylglycerol synthase (n-C14:0), EC 2.7.8.5
   Glycerol-3-phosphate + CDP-1,2-ditetradecanoylglycerol ⇌ CMP + Phosphatidylglycerophosphate ditetradecanoyl  (cytosol)
   Genes: pgsA [DKAM_RS04690]

22. Lysophospholipase L1 (2-acylglycerophosphotidate, n-C16:1) (periplasm), EC 3.1.1.5
   H2O + 1-hexadec-9-enoyl-sn-glycerol 3-phosphate ⇌ 2 H+ + Glycerol-3-phosphate + hexadecenoate  (cytosol)
   Genes: DKAM_RS04180

23. Lysophospholipase L1 (2-acylglycerophosphotidate, n-C14:0) (periplasm), EC 3.1.1.5
   H2O + 1-tetradecanoyl-sn-glycerol 3-phosphate ⇌ H+ + Glycerol-3-phosphate + Myristic acid  (cytosol)
   Genes: DKAM_RS04180

24. Phosphatidylglycerol synthase (n-C12:0), EC 2.7.8.5
   Glycerol-3-phosphate + CDP-1,2-didodecanoylglycerol ⇌ CMP + Phosphatidylglycerophosphate didodecanoyl  (cytosol)
   Genes: pgsA [DKAM_RS04690]

25. Phosphatidylglycerol synthase (n-C16:1), EC 2.7.8.5
   Glycerol-3-phosphate + CDP-1,2-dihexadec-9-enoylglycerol ⇌ CMP + Phosphatidylglycerophosphate dihexadec-9-enoyl  (cytosol)
   Genes: pgsA [DKAM_RS04690]

26. CDPglycerol phosphoglycerohydrolase, EC 3.6.1.16
   CMP + 2 H+ + Glycerol-3-phosphate → H2O + CDPglycerol  (cytosol)

27. Lysophospholipase L2 (2-acylglycerophosphoethanolamine, n-C14:0), EC 3.1.1.5
   H2O + 2-Acyl-sn-glycero-3-phosphoethanolamine tetradecanoyl ⇌ H+ + Glycerophosphoethanolamine + Myristic acid  (cytosol)
   Genes: DKAM_RS04180

28. Lysophospholipase L2 (2-acylglycerophosphoethanolamine, n-C18:1), EC 3.1.1.5
   H2O + 2-Acyl-sn-glycero-3-phosphoethanolamine octadec-11-enoyl ⇌ H+ + Glycerophosphoethanolamine + octadecenoate  (cytosol)
   Genes: DKAM_RS04180

29. Lysophospholipase L2 (2-acylglycerophosphoethanolamine, n-C18:0), EC 3.1.1.5
   H2O + 2-Acyl-sn-glycero-3-phosphoethanolamine (n-C18:0) ⇌ H+ + Glycerophosphoethanolamine + ocdca  (cytosol)
   Genes: DKAM_RS04180

30. Lysophospholipase L1 (2-acylglycerophosphoethanolamine, n-C14:0) (periplasm), EC 3.1.1.5
   H2O + 1-Acyl-sn-glycero-3-phosphoethanolamine tetradecanoyl ⇌ H+ + Glycerophosphoethanolamine + Myristic acid  (cytosol)
   Genes: DKAM_RS04180

31. Lysophospholipase L1 (2-acylglycerophosphoethanolamine, n-C12:0) (periplasm), EC 3.1.1.5
   H2O + 1-Acyl-sn-glycero-3-phosphoethanolamine dodecanoyl ⇌ H+ + Glycerophosphoethanolamine + ddca  (cytosol)
   Genes: DKAM_RS04180

32. Lysophospholipase L1 (2-acylglycerophosphoethanolamine, n-C16:0) (periplasm), EC 3.1.1.5
   H2O + 1-Acyl-sn-glycero-3-phosphoethanolamine hexadecanoyl ⇌ H+ + Palmitate + Glycerophosphoethanolamine  (cytosol)
   Genes: DKAM_RS04180

33. Lysophospholipase L1 (2-acylglycerophosphoglycerol, n-C16:0) (periplasm), EC 3.1.1.5
   H2O + 1-Acyl-sn-glycero-3-phosphoglycerol hexadecanoyl ⇌ H+ + Palmitate + Glycerophosphoglycerol  (cytosol)
   Genes: DKAM_RS04180

34. Lysophospholipase L2 (2-acylglycerophosphoglycerol, n-C16:0), EC 3.1.1.5
   H2O + 2-Acyl-sn-glycero-3-phosphoglycerol hexadecanoyl ⇌ H+ + Palmitate + Glycerophosphoglycerol  (cytosol)
   Genes: DKAM_RS04180

35. Lysophospholipase L1 (2-acylglycerophosphoglycerol, n-C16:1) (periplasm), EC 3.1.1.5
   H2O + 1-Acyl-sn-glycero-3-phosphoglycerol hexadec-9-enoyl ⇌ H+ + Glycerophosphoglycerol + hexadecenoate  (cytosol)
   Genes: DKAM_RS04180

36. Lysophospholipase L2 (2-acylglycerophosphoglycerol, n-C12:0), EC 3.1.1.5
   H2O + 2-Acyl-sn-glycero-3-phosphoglycerol dodecanoyl ⇌ H+ + ddca + Glycerophosphoglycerol  (cytosol)
   Genes: DKAM_RS04180

37. Lysophospholipase L1 (2-acylglycerophosphoglycerol, n-C12:0) (periplasm), EC 3.1.1.5
   H2O + 1-Acyl-sn-glycero-3-phosphoglycerol dodecanoyl ⇌ H+ + ddca + Glycerophosphoglycerol  (cytosol)
   Genes: DKAM_RS04180

38. Lysophospholipase L1 (2-acylglycerophosphoglycerol, n-C18:0) (periplasm), EC 3.1.1.5
   H2O + 1-Acyl-sn-glycero-3-phosphoglycerol octadecanoyl ⇌ H+ + ocdca + Glycerophosphoglycerol  (cytosol)
   Genes: DKAM_RS04180

39. Lysophospholipase L2 (2-acylglycerophosphoglycerol, n-C18:0), EC 3.1.1.5
   H2O + 2-Acyl-sn-glycero-3-phosphoglycerol octadecanoyl ⇌ H+ + ocdca + Glycerophosphoglycerol  (cytosol)
   Genes: DKAM_RS04180

40. Phospholipase A1 (phosphatidylglycerol, n-C18:0) (periplasm), EC 3.1.1.32
   H+ + ocdca + 2-Acyl-sn-glycero-3-phosphoglycerol octadecanoyl → H2O + Phosphatidylglycerol dioctadecanoyl  (cytosol)

41. Phospholipase A1 (phosphatidylethanolamine, n-C18:0) (periplasm), EC 3.1.1.32
   H+ + ocdca + 2-Acyl-sn-glycero-3-phosphoethanolamine (n-C18:0) → H2O + phosphatidylethanolamine dioctadecanoyl  (cytosol)

42. Phospholipase A1 (phosphatidate, n-C18:0) (periplasm), EC 3.1.1.32
   H+ + ocdca + 2-octadecanoyl-sn-glycerol 3-phosphate → H2O + 1,2-dioctadecanoyl-sn-glycerol 3-phosphate  (cytosol)

43. diacylglycerol kinase (n-C18:0), EC 2.7.1.107
   ADP + 1,2-dioctadecanoyl-sn-glycerol 3-phosphate → ATP + 1,2-Diacyl-sn-glycerol dioctadecanoyl  (cytosol)

44. Lysophospholipase L1 (2-acylglycerophosphoglycerol, n-C14:1) (periplasm), EC 3.1.1.5
   H2O + 1-Acyl-sn-glycero-3-phosphoglycerol tetradec-7-enoyl ⇌ H+ + Glycerophosphoglycerol + tetradecenoate  (cytosol)
   Genes: DKAM_RS04180

45. Lysophospholipase L2 (2-acylglycerophosphoglycerol, n-C14:0), EC 3.1.1.5
   H2O + 2-Acyl-sn-glycero-3-phosphoglycerol tetradecanoyl ⇌ H+ + Glycerophosphoglycerol + Myristic acid  (cytosol)
   Genes: DKAM_RS04180

46. Lysophospholipase L2 (2-acylglycerophosphoglycerol, n-C18:1), EC 3.1.1.5
   H2O + 2-Acyl-sn-glycero-3-phosphoglycerol octadec-11-enoyl ⇌ H+ + Glycerophosphoglycerol + octadecenoate  (cytosol)
   Genes: DKAM_RS04180

47. Lysophospholipase L1 (2-acylglycerophosphoglycerol, n-C14:0) (periplasm), EC 3.1.1.5
   H2O + 1-Acyl-sn-glycero-3-phosphoglycerol tetradecanoyl ⇌ H+ + Glycerophosphoglycerol + Myristic acid  (cytosol)
   Genes: DKAM_RS04180

48. Lysophospholipase L1 (2-acylglycerophosphoglycerol, n-C18:1) (periplasm), EC 3.1.1.5
   H2O + 1-Acyl-sn-glycero-3-phosphoglycerol octadec-11-enoyl ⇌ H+ + Glycerophosphoglycerol + octadecenoate  (cytosol)
   Genes: DKAM_RS04180

49. Lysophospholipase L2 (2-acylglycerophosphoglycerol, n-C16:1), EC 3.1.1.5
   H2O + 2-Acyl-sn-glycero-3-phosphoglycerol hexadec-9-enoyl ⇌ H+ + Glycerophosphoglycerol + hexadecenoate  (cytosol)
   Genes: DKAM_RS04180

50. Lysophospholipase L2 (2-acylglycerophosphoethanolamine, n-C16:1), EC 3.1.1.5
   H2O + 2-Acyl-sn-glycero-3-phosphoethanolamine hexadec-9-enoyl ⇌ H+ + Glycerophosphoethanolamine + hexadecenoate  (cytosol)
   Genes: DKAM_RS04180

51. Lysophospholipase L1 (2-acylglycerophosphoethanolamine, n-C14:1) (periplasm), EC 3.1.1.5
   H2O + 1-Acyl-sn-glycero-3-phosphoethanolamine tetradec-7-enoyl ⇌ H+ + Glycerophosphoethanolamine + tetradecenoate  (cytosol)
   Genes: DKAM_RS04180

52. sn-Glycero-3-phosphocholine glycerophosphohydrolase, EC 3.1.4.2, 3.1.4.46
   H2O + Glycerophosphocholine → H+ + Glycerol-3-phosphate + Choline  (cytosol)
   Genes: DKAM_RS04155

53. Lysophospholipase L1 (2-acylglycerophosphotidate, n-C14:1) (periplasm), EC 3.1.1.5
   H2O + 1-tetradec-7-enoyl-sn-glycerol 3-phosphate → 2 H+ + Glycerol-3-phosphate + tetradecenoate  (cytosol)
   Genes: DKAM_RS04180

54. Lysophospholipase L2 (2-acylglycerophosphoglycerol, n-C14:1), EC 3.1.1.5
   H2O + 2-Acyl-sn-glycero-3-phosphoglycerol tetradec-7-enoyl → H+ + Glycerophosphoglycerol + tetradecenoate  (cytosol)
   Genes: DKAM_RS04180

55. Lysophospholipase L2 (2-acylglycerophosphoethanolamine, n-C14:1), EC 3.1.1.5
   H2O + 2-Acyl-sn-glycero-3-phosphoethanolamine tetradec-7-enoyl → H+ + Glycerophosphoethanolamine + tetradecenoate  (cytosol)
   Genes: DKAM_RS04180

56. Lysophospholipase L1 (2-acylglycerophosphoethanolamine, n-C18:0) (periplasm), EC 3.1.1.5
   H2O + H+ + L-2-Lysophosphatidylethanolamine → Glycerophosphoethanolamine + ocdca  (cytosol)
   Genes: DKAM_RS04180

57. Lysophospholipase L2 (2-acylglycerophosphotidate, n-C14:1), EC 3.1.1.5
   H2O + 2-tetradec-7-enoyl-sn-glycerol 3-phosphate → 2 H+ + Glycerol-3-phosphate + tetradecenoate  (cytosol)
   Genes: DKAM_RS04180

58. sn-Glycerol-3-phosphate:NADP+ 2-oxidoreductase, EC 1.1.1.94
   NADPH + H+ + Glycerone-phosphate → NADP + Glycerol-3-phosphate  (cytosol)

Genes: DKAM_RS04180, DKAM_RS04155, pgsA

Subsystem: Glycerophospholipid metabolism